Mada106 (Talon-Jost/SynCom): phosphate acquisition
Organism: an organism or community that the file does not name
5 reactions and 3 genes.

1. NADP+ 2'-phosphohydrolase (rxn00088_c0), EC 3.1.3.2
   H2O + NADP -> Phosphate + NAD  (cytosol)
   Genes: gnl_DSMZ_unitig_0_quiver_consensus_1880080_1878980

2. Riboflavin-5-phosphate phosphohydrolase (acid optimum) (rxn00391_c0), EC 3.1.3.2
   H2O + FMN -> Phosphate + Riboflavin  (cytosol)
   Genes: gnl_DSMZ_unitig_0_quiver_consensus_1880080_1878980

3. Glycerone phosphate phosphohydrolase (alkaline optimum) (rxn00743_c0), EC 3.1.3.1
   H2O + Glycerone-phosphate -> Phosphate + Glycerone  (cytosol)
   Genes: gnl_DSMZ_unitig_0_quiver_consensus_1880080_1878980 or gnl_DSMZ_unitig_0_quiver_consensus_1974751_1973219 or gnl_DSMZ_unitig_0_quiver_consensus_2831213_2832802

4. thiamin monophosphate phosphohydrolase (rxn01539_c0), EC 3.1.3.1
   H2O + Thiamine phosphate -> Phosphate + Thiamin  (cytosol)
   Genes: gnl_DSMZ_unitig_0_quiver_consensus_1880080_1878980 or gnl_DSMZ_unitig_0_quiver_consensus_1974751_1973219 or gnl_DSMZ_unitig_0_quiver_consensus_2831213_2832802

5. 4-Nitrophenyl phosphate phosphohydrolase (rxn02166_c0), EC 3.1.3.1
   H2O + 4-Nitrophenyl phosphate -> Phosphate + PNP  (cytosol)
   Genes: gnl_DSMZ_unitig_0_quiver_consensus_1880080_1878980 or gnl_DSMZ_unitig_0_quiver_consensus_1974751_1973219 or gnl_DSMZ_unitig_0_quiver_consensus_2831213_2832802

Genes: gnl_DSMZ_unitig_0_quiver_consensus_1880080_1878980, gnl_DSMZ_unitig_0_quiver_consensus_1974751_1973219, gnl_DSMZ_unitig_0_quiver_consensus_2831213_2832802